AGORA2 Escherichia coli KTE163: Miscellaneous
Organism: Escherichia coli KTE163
16 reactions and 29 genes.

1. ADP:alpha-D-aldose-1-phosphate adenylyltransferase (AAPAT)
   ADP + beta-L-Aldose 1-phosphate <-> ADP-aldose + phosphate  (cytosol)
   Genes: WP_001090387.1

2. Amide hydrolase (AMDH)
   Amide + H2O <-> R total + Ammonium  (cytosol)
   Genes: WP_001295506.1 or WKG_RS02375

3. cyclic 2,3-diphosphoglycerate synthase (CSDPGS)
   2,3-bisphosphonato-D-glycerate(5-) + ATP + H+ <-> ADP + Cyclic 2,3-bisphospho-D-glycerate + phosphate  (cytosol)
   Genes: WKG_RS08600 or WP_001219242.1

4. D-Glyceraldehyde 3-phosphate phosphatase (GLYALDPP)
   L-arginine + Glyceraldehyde 3-phosphate <-> H+ + L-N2-(2-Carboxyethyl)arginine + phosphate  (cytosol)
   Genes: WP_000357259.1 or WKG_RS06195

5. Carboxylic Acid Dissociation (H2CO3D), EC 4.2.1.1
   CO2 + H2O <-> H+ + Bicarbonate  (cytosol)
   Genes: WP_000651599.1 or WP_000658652.1 or WKG_RS22425 or WKG_RS21575

6. Peptidylproline Cis-Trans-Isomerase (HMR_9492), EC 5.2.1.8
   Peptidylproline-(Omega=0) <-> Peptidylproline-(Omega=180)  (cytosol)
   Genes: WP_000861334.1

7. Aminoacyl-tRNA Aminoacylhydrolase (HMR_9522), EC 3.1.1.29
   N-Substituted-Aminoacyl-tRNA + H2O -> N-Substituted-Amino-Acid + tRNA  (cytosol)
   Genes: WKG_RS03025

8. S-Adenosyl-L-Methionine:2- (3-Carboxy-3-Aminopropyl)-L-Histidine Methyltransferase (HMR_9549), EC 2.1.1.98
   Peptide-2-[3-Carboxy-3-(Methylammonio)Propyl]-L-Histidine + S-Adenosyl-L-homocysteine + H+ <-> Peptide-2-(3-Carboxy-3-Aminopropyl)-L-Histidine + S-Adenosyl-L-methionine  (cytosol)
   Genes: WP_000068701.1

9. alcohol:NAD+ oxidoreductase (OHNADOR)
   2-Hydroxymethylnaphthalene + NAD+ <-> 2-Naphthaldehyde + H+ + NADH  (cytosol)
   Genes: WKG_RS16695 or WKG_RS15450 or WKG_RS04275 or WKG_RS21635 or WP_000737352.1 or WKG_RS00815 or WP_000855625.1

10. alcohol:NAD+ oxidoreductase (OHOR)
   1-Hydroxymethylnaphthalene + NAD+ <-> 1-Naphthaldehyde + H+ + NADH  (cytosol)
   Genes: WP_000855625.1 or WKG_RS00815 or WKG_RS21635 or WP_000737352.1 or WKG_RS04275 or WKG_RS15450 or WKG_RS16695

11. Orthophosphoric-monoester phosphohydrolase (alkaline optimum) (OPMEPH)
   H2O + Phosphate monoester <-> H+ + alcohol + phosphate  (cytosol)
   Genes: WP_000114234.1

12. NAD+:peptide-diphthamide N-(ADP-D-ribosyl)transferase (PDT)
   NAD+ + Peptide diphthamide <-> H+ + Nicotinamide + Peptide N-(ADP-D-ribosyl)diphthamide  (cytosol)
   Genes: WP_000477811.1 or WKG_RS23105

13. primary_alcohol:NAD+ oxidoreductase (POHNADOR)
   Primary alcohol + NAD+ <-> Aldehyde + H+ + NADH  (cytosol)
   Genes: WKG_RS00815 or WP_000855625.1 or WKG_RS04275 or WKG_RS16695 or WKG_RS15450 or WKG_RS21635 or WP_000737352.1

14. [Acetyl-CoA carboxylase] phosphate phosphohydrolase (PPH)
   [Acetyl-CoA carboxylase] phosphate + H2O <-> [Acetyl-CoA carboxylase] + H+ + phosphate  (cytosol)
   Genes: WP_000057871.1 or WP_000482901.1

15. Peroxidase (Multiple Substrates) (PRDX), EC 1.11.1.21, 1.11.1.6, 1.11.1.7
   Hydrogen peroxide + methanol -> formaldehyde + 2 H2O  (cytosol)
   Genes: (WKG_RS02440 or WKG_RS13570) or (WKG_RS02440 or WP_001199172.1)

16. Secondary_alcohol:NAD+ oxidoreductase (SOHOR)
   Secondary alcohol + NAD+ <-> H+ + Ketone + NADH  (cytosol)
   Genes: WKG_RS00815 or WP_000855625.1 or WKG_RS15450 or WKG_RS16695 or WKG_RS04275 or WP_000737352.1 or WKG_RS21635

Genes: WP_001090387.1, WP_001295506.1, WKG_RS02375, WKG_RS08600, WP_001219242.1, WP_000357259.1, WKG_RS06195, WP_000651599.1, WP_000658652.1, WKG_RS22425, WKG_RS21575, WP_000861334.1, WKG_RS03025, WP_000068701.1, WKG_RS16695, WKG_RS15450, WKG_RS04275, WKG_RS21635, WP_000737352.1, WKG_RS00815, WP_000855625.1, WP_000114234.1, WP_000477811.1, WKG_RS23105, WP_000057871.1, WP_000482901.1, WKG_RS02440, WKG_RS13570, WP_001199172.1